One subsystem of blankName (saracardoso/Metabolic_Models), a genome-scale metabolic model of Homo sapiens: 4034 reactions and 586 genes (part 16 of 21).

3014. Transport of IleTrptyr, Extracellular
   H+ [extracellular] + Isolecyl-Tryptophanyl-Tyrosine [extracellular] → H+ [cytosol] + Isolecyl-Tryptophanyl-Tyrosine [cytosol]
   Genes: SLC15A1 or SLC15A2 Closed in the default model.

3015. Transport of LeuAlaArg, Extracellular
   H+ [extracellular] + Leucyl-Alanyl-Arginine [extracellular] → H+ [cytosol] + Leucyl-Alanyl-Arginine [cytosol]
   Genes: SLC15A1 or SLC15A2 Closed in the default model.

3016. Transport of LeuAsnAsp, Extracellular
   H+ [extracellular] + Leucyl-Asparaginyl-Aspartate [extracellular] → H+ [cytosol] + Leucyl-Asparaginyl-Aspartate [cytosol]
   Genes: SLC15A1 or SLC15A2 Closed in the default model.

3017. Transport of LeuAspLys, Extracellular
   H+ [extracellular] + Leucyl-Aspartyl-Lysine [extracellular] → H+ [cytosol] + Leucyl-Aspartyl-Lysine [cytosol]
   Genes: SLC15A1 or SLC15A2 Closed in the default model.

3018. Transport of LeuLeuTrp, Extracellular
   H+ [extracellular] + Leucyl-Leucyl-Tryptophan [extracellular] → H+ [cytosol] + Leucyl-Leucyl-Tryptophan [cytosol]
   Genes: SLC15A1 or SLC15A2 Closed in the default model.

3019. Transport of LeuPro, Extracellular
   H+ [extracellular] + Leucyl-Proline [extracellular] → H+ [cytosol] + Leucyl-Proline [cytosol]
   Genes: SLC15A1 or SLC15A2 Closed in the default model.

3020. Transport of LeuProArg, Extracellular
   H+ [extracellular] + Leucyl-Prolyl-Arginine [extracellular] → H+ [cytosol] + Leucyl-Prolyl-Arginine [cytosol]
   Genes: SLC15A1 or SLC15A2 Closed in the default model.

3021. Transport of LeuSerTrp, Extracellular
   H+ [extracellular] + Leucyl-Seryl-Tryptophan [extracellular] → H+ [cytosol] + Leucyl-Seryl-Tryptophan [cytosol]
   Genes: SLC15A1 or SLC15A2 Closed in the default model.

3022. Transport of LeuTrp, Extracellular
   H+ [extracellular] + Leucyl-Tryptophan [extracellular] → H+ [cytosol] + Leucyl-Tryptophan [cytosol]
   Genes: SLC15A1 or SLC15A2 Closed in the default model.

3023. Transport of LeuTrpArg, Extracellular
   H+ [extracellular] + Leucyl-Tryptophanyl-Arginine [extracellular] → H+ [cytosol] + Leucyl-Tryptophanyl-Arginine [cytosol]
   Genes: SLC15A1 or SLC15A2 Closed in the default model.

3024. Transport of Leutyrtyr, Extracellular
   H+ [extracellular] + Leucyl-Tyrosyl-Tyrosine [extracellular] → H+ [cytosol] + Leucyl-Tyrosyl-Tyrosine [cytosol]
   Genes: SLC15A1 or SLC15A2 Closed in the default model.

3025. Transport of LeuVal, Extracellular
   H+ [extracellular] + Leucyl-Valine [extracellular] → H+ [cytosol] + Leucyl-Valine [cytosol]
   Genes: SLC15A1 or SLC15A2 Closed in the default model.

3026. Transport of LysArgLeu, Extracellular
   H+ [extracellular] + Lysyl-Arginyl-Leucine [extracellular] → H+ [cytosol] + Lysyl-Arginyl-Leucine [cytosol]
   Genes: SLC15A1 or SLC15A2 Closed in the default model.

3027. Transport of LysCysHis, Extracellular
   H+ [extracellular] + Lysyl-Cysteinyl-Histidine [extracellular] → H+ [cytosol] + Lysyl-Cysteinyl-Histidine [cytosol]
   Genes: SLC15A1 or SLC15A2 Closed in the default model.

3028. Transport of LysGlnPhe, Extracellular
   H+ [extracellular] + Lysyl-Glutaminyl-Phenylalanine [extracellular] → H+ [cytosol] + Lysyl-Glutaminyl-Phenylalanine [cytosol]
   Genes: SLC15A1 or SLC15A2 Closed in the default model.

3029. Transport of LysGluGlu, Extracellular
   H+ [extracellular] + Lysyl-Glutamyl-Glutamate [extracellular] → H+ [cytosol] + Lysyl-Glutamyl-Glutamate [cytosol]
   Genes: SLC15A1 or SLC15A2 Closed in the default model.

3030. Transport of LysLysLys, Extracellular
   H+ [extracellular] + Lysyl-Lysyl-Lysine [extracellular] → H+ [cytosol] + Lysyl-Lysyl-Lysine [cytosol]
   Genes: SLC15A1 or SLC15A2 Closed in the default model.

3031. Transport of LysPheIle, Extracellular
   H+ [extracellular] + Lysyl-Phenylalanyl-Isoleucine [extracellular] → H+ [cytosol] + Lysyl-Phenylalanyl-Isoleucine [cytosol]
   Genes: SLC15A1 or SLC15A2 Closed in the default model.

3032. Transport of LysTrpArg, Extracellular
   H+ [extracellular] + Lysyl-Tryptophanyl-Arginine [extracellular] → H+ [cytosol] + Lysyl-Tryptophanyl-Arginine [cytosol]
   Genes: SLC15A1 or SLC15A2 Closed in the default model.

3033. Transport of LystyrIle, Extracellular
   H+ [extracellular] + Lysyl-Tyrosyl-Isoleucine [extracellular] → H+ [cytosol] + Lysyl-Tyrosyl-Isoleucine [cytosol]
   Genes: SLC15A1 or SLC15A2 Closed in the default model.

3034. Transport of LysValPhe, Extracellular
   H+ [extracellular] + Lysyl-Valyl-Phenylalanine [extracellular] → H+ [cytosol] + Lysyl-Valyl-Phenylalanine [cytosol]
   Genes: SLC15A1 or SLC15A2 Closed in the default model.

3035. Transport of LysValTrp, Extracellular
   H+ [extracellular] + Lysyl-Valyl-Tryptophan [extracellular] → H+ [cytosol] + Lysyl-Valyl-Tryptophan [cytosol]
   Genes: SLC15A1 or SLC15A2 Closed in the default model.

3036. Transport of MetArgLeu, Extracellular
   H+ [extracellular] + Methionyl-Arginyl-Leucine [extracellular] → H+ [cytosol] + Methionyl-Arginyl-Leucine [cytosol]
   Genes: SLC15A1 or SLC15A2 Closed in the default model.

3037. Transport of MetAsntyr, Extracellular
   H+ [extracellular] + Methionyl-Asparaginyl-Tyrosine [extracellular] → H+ [cytosol] + Methionyl-Asparaginyl-Tyrosine [cytosol]
   Genes: SLC15A1 or SLC15A2 Closed in the default model.

3038. Transport of MetGlntyr, Extracellular
   H+ [extracellular] + Methionyl-Glutaminyl-Tyrosine [extracellular] → H+ [cytosol] + Methionyl-Glutaminyl-Tyrosine [cytosol]
   Genes: SLC15A1 or SLC15A2 Closed in the default model.

3039. Transport of MetGlyArg, Extracellular
   H+ [extracellular] + Methionyl-Glycyl-Arginine [extracellular] → H+ [cytosol] + Methionyl-Glycyl-Arginine [cytosol]
   Genes: SLC15A1 or SLC15A2 Closed in the default model.

3040. Transport of MetHisLys, Extracellular
   H+ [extracellular] + Methionyl-Histidyl-Lysine [extracellular] → H+ [cytosol] + Methionyl-Histidyl-Lysine [cytosol]
   Genes: SLC15A1 or SLC15A2 Closed in the default model.

3041. Transport of MetMetIle, Extracellular
   H+ [extracellular] + Methionyl-Methionyl-Isoleucine [extracellular] → H+ [cytosol] + Methionyl-Methionyl-Isoleucine [cytosol]
   Genes: SLC15A1 or SLC15A2 Closed in the default model.

3042. Transport of MetPheArg, Extracellular
   H+ [extracellular] + Methionyl-Phenylalanyl-Arginine [extracellular] → H+ [cytosol] + Methionyl-Phenylalanyl-Arginine [cytosol]
   Genes: SLC15A1 or SLC15A2 Closed in the default model.

3043. Transport of MetTrpPhe, Extracellular
   H+ [extracellular] + Methionyl-Tryptophanyl-Phenylalanine [extracellular] → H+ [cytosol] + Methionyl-Tryptophanyl-Phenylalanine [cytosol]
   Genes: SLC15A1 or SLC15A2 Closed in the default model.

3044. Transport of PheAsnMet, Extracellular
   H+ [extracellular] + Phenylalanyl-Asparaginyl-Methionine [extracellular] → H+ [cytosol] + Phenylalanyl-Asparaginyl-Methionine [cytosol]
   Genes: SLC15A1 or SLC15A2 Closed in the default model.

3045. Transport of PheAsp, Extracellular
   H+ [extracellular] + Phenylalanyl-Aspartate [extracellular] → H+ [cytosol] + Phenylalanyl-Aspartate [cytosol]
   Genes: SLC15A1 or SLC15A2 Closed in the default model.

3046. Transport of PheGlnPhe, Extracellular
   H+ [extracellular] + Phenylalanyl-Glutaminyl-Phenylalanine [extracellular] → H+ [cytosol] + Phenylalanyl-Glutaminyl-Phenylalanine [cytosol]
   Genes: SLC15A1 or SLC15A2 Closed in the default model.

3047. Transport of PheLeu, Extracellular
   H+ [extracellular] + Phenylalanyl-Leucine [extracellular] → H+ [cytosol] + Phenylalanyl-Leucine [cytosol]
   Genes: SLC15A1 or SLC15A2 Closed in the default model.

3048. Transport of PheLeuAsp, Extracellular
   H+ [extracellular] + Phenylalanyl-Leucyl-Aspartate [extracellular] → H+ [cytosol] + Phenylalanyl-Leucyl-Aspartate [cytosol]
   Genes: SLC15A1 or SLC15A2 Closed in the default model.

3049. Transport of PheLeuHis, Extracellular
   H+ [extracellular] + Phenylalanyl-Leucyl-Histidine [extracellular] → H+ [cytosol] + Phenylalanyl-Leucyl-Histidine [cytosol]
   Genes: SLC15A1 or SLC15A2 Closed in the default model.

3050. Transport of PheLysAla, Extracellular
   H+ [extracellular] + Phenylalanyl-Lysyl-Alanine [extracellular] → H+ [cytosol] + Phenylalanyl-Lysyl-Alanine [cytosol]
   Genes: SLC15A1 or SLC15A2 Closed in the default model.

3051. Transport of PheLysPro, Extracellular
   H+ [extracellular] + Phenylalanyl-Lysyl-Proline [extracellular] → H+ [cytosol] + Phenylalanyl-Lysyl-Proline [cytosol]
   Genes: SLC15A1 or SLC15A2 Closed in the default model.

3052. Transport of PhePhe, Extracellular
   H+ [extracellular] + Phenylalanyl-Phenylalanine [extracellular] → H+ [cytosol] + Phenylalanyl-Phenylalanine [cytosol]
   Genes: SLC15A1 or SLC15A2 Closed in the default model.

3053. Transport of PhePheAsn, Extracellular
   H+ [extracellular] + Phenylalanyl-Phenylalaninyl-Asparagine [extracellular] → H+ [cytosol] + Phenylalanyl-Phenylalaninyl-Asparagine [cytosol]
   Genes: SLC15A1 or SLC15A2 Closed in the default model.

3054. Transport of PhePheThr, Extracellular
   H+ [extracellular] + Phenylalanyl-Phenylalaninyl-Threonine [extracellular] → H+ [cytosol] + Phenylalanyl-Phenylalaninyl-Threonine [cytosol]
   Genes: SLC15A1 or SLC15A2 Closed in the default model.

3055. Transport of PheProArg, Extracellular
   H+ [extracellular] + Phenylalanyl-Prolyl-Arginine [extracellular] → H+ [cytosol] + Phenylalanyl-Prolyl-Arginine [cytosol]
   Genes: SLC15A1 or SLC15A2 Closed in the default model.

3056. Transport of PheSerTrp, Extracellular
   H+ [extracellular] + Phenylalanyl-Seryl-Tryptophan [extracellular] → H+ [cytosol] + Phenylalanyl-Seryl-Tryptophan [cytosol]
   Genes: SLC15A1 or SLC15A2 Closed in the default model.

3057. Transport of PheThrLys, Extracellular
   H+ [extracellular] + Phenylalanyl-Threonyl-Lysine [extracellular] → H+ [cytosol] + Phenylalanyl-Threonyl-Lysine [cytosol]
   Genes: SLC15A1 or SLC15A2 Closed in the default model.

3058. Transport of PheTrpLeu, Extracellular
   H+ [extracellular] + Phenylalanyl-Tryptophanyl-Leucine [extracellular] → H+ [cytosol] + Phenylalanyl-Tryptophanyl-Leucine [cytosol]
   Genes: SLC15A1 or SLC15A2 Closed in the default model.

3059. Transport of Phetyr, Extracellular
   H+ [extracellular] + Phenylalanyl-Tyrosine [extracellular] → H+ [cytosol] + Phenylalanyl-Tyrosine [cytosol]
   Genes: SLC15A1 or SLC15A2 Closed in the default model.

3060. Transport of PhetyrGln, Extracellular
   H+ [extracellular] + Phenylalanyl-Tyrosinyl-Glutamine [extracellular] → H+ [cytosol] + Phenylalanyl-Tyrosinyl-Glutamine [cytosol]
   Genes: SLC15A1 or SLC15A2 Closed in the default model.

3061. Transport of PhetyrLys, Extracellular
   H+ [extracellular] + Phenylalanyl-Tyrosinyl-Lysine [extracellular] → H+ [cytosol] + Phenylalanyl-Tyrosinyl-Lysine [cytosol]
   Genes: SLC15A1 or SLC15A2 Closed in the default model.

3062. Transport of ProArgAsp, Extracellular
   H+ [extracellular] + Prolyl-Arginyl-Aspartate [extracellular] → H+ [cytosol] + Prolyl-Arginyl-Aspartate [cytosol]
   Genes: SLC15A1 or SLC15A2 Closed in the default model.

3063. Transport of ProArgCys, Extracellular
   H+ [extracellular] + Prolyl-Arginyl-Cysteine [extracellular] → H+ [cytosol] + Prolyl-Arginyl-Cysteine [cytosol]
   Genes: SLC15A1 or SLC15A2 Closed in the default model.

3064. Transport of ProAsnCys, Extracellular
   H+ [extracellular] + Prolyl-Asparaginyl-Cysteine [extracellular] → H+ [cytosol] + Prolyl-Asparaginyl-Cysteine [cytosol]
   Genes: SLC15A1 or SLC15A2 Closed in the default model.

3065. Transport of ProCys, Extracellular
   H+ [extracellular] + Prolyl-Cysteine [extracellular] → H+ [cytosol] + Prolyl-Cysteine [cytosol]
   Genes: SLC15A1 or SLC15A2 Closed in the default model.

3066. Transport of ProGlnPro, Extracellular
   H+ [extracellular] + Prolyl-Glutaminyl-Proline [extracellular] → H+ [cytosol] + Prolyl-Glutaminyl-Proline [cytosol]
   Genes: SLC15A1 or SLC15A2 Closed in the default model.

3067. Transport of ProGluLys, Extracellular
   H+ [extracellular] + Prolyl-Glutamatsyl-Lysine [extracellular] → H+ [cytosol] + Prolyl-Glutamatsyl-Lysine [cytosol]
   Genes: SLC15A1 or SLC15A2 Closed in the default model.

3068. Transport of ProHis, Extracellular
   H+ [extracellular] + Prolyl-Histidine [extracellular] → H+ [cytosol] + Prolyl-Histidine [cytosol]
   Genes: SLC15A1 or SLC15A2 Closed in the default model.

3069. Transport of ProHistyr, Extracellular
   H+ [extracellular] + Prolyl-Histidyl-Tyrosine [extracellular] → H+ [cytosol] + Prolyl-Histidyl-Tyrosine [cytosol]
   Genes: SLC15A1 or SLC15A2 Closed in the default model.

3070. Transport of ProLeuArg, Extracellular
   H+ [extracellular] + Prolyl-Leucyl-Arginine [extracellular] → H+ [cytosol] + Prolyl-Leucyl-Arginine [cytosol]
   Genes: SLC15A1 or SLC15A2 Closed in the default model.

3071. Transport of ProLysPro, Extracellular
   H+ [extracellular] + Prolyl-Lysyl-Proline [extracellular] → H+ [cytosol] + Prolyl-Lysyl-Proline [cytosol]
   Genes: SLC15A1 or SLC15A2 Closed in the default model.

3072. Transport of ProPhe, Extracellular
   H+ [extracellular] + Prolyl-Phenylalanine [extracellular] → H+ [cytosol] + Prolyl-Phenylalanine [cytosol]
   Genes: SLC15A1 or SLC15A2 Closed in the default model.

3073. Transport of ProProArg, Extracellular
   H+ [extracellular] + Prolyl-Prolyl-Arginine [extracellular] → H+ [cytosol] + Prolyl-Prolyl-Arginine [cytosol]
   Genes: SLC15A1 or SLC15A2 Closed in the default model.

3074. Transport of ProProPro, Extracellular
   H+ [extracellular] + Prolyl-Prolyl-Proline [extracellular] → H+ [cytosol] + Prolyl-Prolyl-Proline [cytosol]
   Genes: SLC15A1 or SLC15A2 Closed in the default model.

3075. Transport of ProTrpLys, Extracellular
   H+ [extracellular] + Prolyl-Tryptophanyl-Lysine [extracellular] → H+ [cytosol] + Prolyl-Tryptophanyl-Lysine [cytosol]
   Genes: SLC15A1 or SLC15A2 Closed in the default model.

3076. Transport of ProTrpThr, Extracellular
   H+ [extracellular] + Prolyl-Tryptophanyl-Threonine [extracellular] → H+ [cytosol] + Prolyl-Tryptophanyl-Threonine [cytosol]
   Genes: SLC15A1 or SLC15A2 Closed in the default model.

3077. Transport of ProValGln, Extracellular
   H+ [extracellular] + Prolyl-Valyl-Glutamine [extracellular] → H+ [cytosol] + Prolyl-Valyl-Glutamine [cytosol]
   Genes: SLC15A1 or SLC15A2 Closed in the default model.

3078. Transport of SerArgAla, Extracellular
   H+ [extracellular] + Seryl-Arginyl-Alanine [extracellular] → H+ [cytosol] + Seryl-Arginyl-Alanine [cytosol]
   Genes: SLC15A1 or SLC15A2 Closed in the default model.

3079. Transport of SerArgTrp, Extracellular
   H+ [extracellular] + Seryl-Arginyl-Tryptophan [extracellular] → H+ [cytosol] + Seryl-Arginyl-Tryptophan [cytosol]
   Genes: SLC15A1 or SLC15A2 Closed in the default model.

3080. Transport of SerCysArg, Extracellular
   H+ [extracellular] + Seryl-Cysteinyl-Arginine [extracellular] → H+ [cytosol] + Seryl-Cysteinyl-Arginine [cytosol]
   Genes: SLC15A1 or SLC15A2 Closed in the default model.

3081. Transport of SerGlyGlu, Extracellular
   H+ [extracellular] + Seryl-Glycyl-Glutamate [extracellular] → H+ [cytosol] + Seryl-Glycyl-Glutamate [cytosol]
   Genes: SLC15A1 or SLC15A2 Closed in the default model.

3082. Transport of SerLysHis, Extracellular
   H+ [extracellular] + Seryl-Lysyl-Histidine [extracellular] → H+ [cytosol] + Seryl-Lysyl-Histidine [cytosol]
   Genes: SLC15A1 or SLC15A2 Closed in the default model.

3083. Transport of SerPheLys, Extracellular
   H+ [extracellular] + Seryl-Phenylalanyl-Lysine [extracellular] → H+ [cytosol] + Seryl-Phenylalanyl-Lysine [cytosol]
   Genes: SLC15A1 or SLC15A2 Closed in the default model.

3084. Transport of SerTrpHis, Extracellular
   H+ [extracellular] + Seryl-Tryptophanyl-Histidine [extracellular] → H+ [cytosol] + Seryl-Tryptophanyl-Histidine [cytosol]
   Genes: SLC15A1 or SLC15A2 Closed in the default model.

3085. Transport of ThrArgtyr, Extracellular
   H+ [extracellular] + Threonyl-Arginyl-Tyrosine [extracellular] → H+ [cytosol] + Threonyl-Arginyl-Tyrosine [cytosol]
   Genes: SLC15A1 or SLC15A2 Closed in the default model.

3086. Transport of ThrAsntyr, Extracellular
   H+ [extracellular] + Threonyl-Asparaginyl-Tyrosine [extracellular] → H+ [cytosol] + Threonyl-Asparaginyl-Tyrosine [cytosol]
   Genes: SLC15A1 or SLC15A2 Closed in the default model.

3087. Transport of ThrGlnGlu, Extracellular
   H+ [extracellular] + Threonyl-Glutaminyl-Glutamate [extracellular] → H+ [cytosol] + Threonyl-Glutaminyl-Glutamate [cytosol]
   Genes: SLC15A1 or SLC15A2 Closed in the default model.

3088. Transport of ThrGlntyr, Extracellular
   H+ [extracellular] + Threonyl-Glutaminyl-Tyrosine [extracellular] → H+ [cytosol] + Threonyl-Glutaminyl-Tyrosine [cytosol]
   Genes: SLC15A1 or SLC15A2 Closed in the default model.

3089. Transport of ThrHisHis, Extracellular
   H+ [extracellular] + Threonyl-Histidinyl-Histidine [extracellular] → H+ [cytosol] + Threonyl-Histidinyl-Histidine [cytosol]
   Genes: SLC15A1 or SLC15A2 Closed in the default model.

3090. Transport of ThrIleArg, Extracellular
   H+ [extracellular] + Threonyl-Isoleucyl-Arginine [extracellular] → H+ [cytosol] + Threonyl-Isoleucyl-Arginine [cytosol]
   Genes: SLC15A1 or SLC15A2 Closed in the default model.

3091. Transport of ThrMetArg, Extracellular
   H+ [extracellular] + Threonyl-Methionyl-Arginine [extracellular] → H+ [cytosol] + Threonyl-Methionyl-Arginine [cytosol]
   Genes: SLC15A1 or SLC15A2 Closed in the default model.

3092. Transport of ThrPheArg, Extracellular
   H+ [extracellular] + Threonyl-Phenylalanyl-Arginine [extracellular] → H+ [cytosol] + Threonyl-Phenylalanyl-Arginine [cytosol]
   Genes: SLC15A1 or SLC15A2 Closed in the default model.

3093. Transport of ThrSerArg, Extracellular
   H+ [extracellular] + Threonyl-Seryl-Arginine [extracellular] → H+ [cytosol] + Threonyl-Seryl-Arginine [cytosol]
   Genes: SLC15A1 or SLC15A2 Closed in the default model.

3094. Transport of ThrThrArg, Extracellular
   H+ [extracellular] + Threonyl-Threonyl-Arginine [extracellular] → H+ [cytosol] + Threonyl-Threonyl-Arginine [cytosol]
   Genes: SLC15A1 or SLC15A2 Closed in the default model.

3095. Transport of ThrtyrMet, Extracellular
   H+ [extracellular] + Threonyl-Tyrosyl-Methionine [extracellular] → H+ [cytosol] + Threonyl-Tyrosyl-Methionine [cytosol]
   Genes: SLC15A1 or SLC15A2 Closed in the default model.

3096. Transport of TrpAlaPro, Extracellular
   H+ [extracellular] + Tryptophanyl-Alanyl-Proline [extracellular] → H+ [cytosol] + Tryptophanyl-Alanyl-Proline [cytosol]
   Genes: SLC15A1 or SLC15A2 Closed in the default model.

3097. Transport of TrpArgAla, Extracellular
   H+ [extracellular] + Tryptophanyl-Arginyl-Alanine [extracellular] → H+ [cytosol] + Tryptophanyl-Arginyl-Alanine [cytosol]
   Genes: SLC15A1 or SLC15A2 Closed in the default model.

3098. Transport of TrpAspAsp, Extracellular
   H+ [extracellular] + Tryptophanyl-Aspartyl-Aspartate [extracellular] ⇌ H+ [cytosol] + Tryptophanyl-Aspartyl-Aspartate [cytosol]
   Genes: SLC15A1 or SLC15A2

3099. Transport of TrpGlnGln, Extracellular
   H+ [extracellular] + Tryptophanyl-Glutaminyl-Glutamine [extracellular] → H+ [cytosol] + Tryptophanyl-Glutaminyl-Glutamine [cytosol]
   Genes: SLC15A1 or SLC15A2 Closed in the default model.

3100. Transport of TrpGluGly, Extracellular
   H+ [extracellular] + Tryptophanyl-Glutamyl-Glycine [extracellular] → H+ [cytosol] + Tryptophanyl-Glutamyl-Glycine [cytosol]
   Genes: SLC15A1 or SLC15A2 Closed in the default model.

3101. Transport of TrpGluLeu, Extracellular
   H+ [extracellular] + Tryptophanyl-Glutamyl-Leucine [extracellular] → H+ [cytosol] + Tryptophanyl-Glutamyl-Leucine [cytosol]
   Genes: SLC15A1 or SLC15A2 Closed in the default model.

3102. Transport of TrpGluPro, Extracellular
   H+ [extracellular] + Tryptophanyl-Glutamyl-Proline [extracellular] → H+ [cytosol] + Tryptophanyl-Glutamyl-Proline [cytosol]
   Genes: SLC15A1 or SLC15A2 Closed in the default model.

3103. Transport of TrpGlutyr, Extracellular
   H+ [extracellular] + Tryptophanyl-Glutamyl-Tyrosine [extracellular] → H+ [cytosol] + Tryptophanyl-Glutamyl-Tyrosine [cytosol]
   Genes: SLC15A1 or SLC15A2 Closed in the default model.

3104. Transport of TrpGlyLeu, Extracellular
   H+ [extracellular] + Tryptophanyl-Glycyl-Leucine [extracellular] → H+ [cytosol] + Tryptophanyl-Glycyl-Leucine [cytosol]
   Genes: SLC15A1 or SLC15A2 Closed in the default model.

3105. Transport of TrpGlyPhe, Extracellular
   H+ [extracellular] + Tryptophanyl-Glycyl-Phenylalanine [extracellular] → H+ [cytosol] + Tryptophanyl-Glycyl-Phenylalanine [cytosol]
   Genes: SLC15A1 or SLC15A2 Closed in the default model.

3106. Transport of TrpGlyVal, Extracellular
   H+ [extracellular] + Tryptophanyl-Glycyl-Valine [extracellular] → H+ [cytosol] + Tryptophanyl-Glycyl-Valine [cytosol]
   Genes: SLC15A1 or SLC15A2 Closed in the default model.

3107. Transport of TrpHisMet, Extracellular
   H+ [extracellular] + Tryptophanyl-Histidyl-Methionine [extracellular] → H+ [cytosol] + Tryptophanyl-Histidyl-Methionine [cytosol]
   Genes: SLC15A1 or SLC15A2 Closed in the default model.

3108. Transport of TrpIleLys, Extracellular
   H+ [extracellular] + Tryptophanyl-Isoleucyl-Lysine [extracellular] → H+ [cytosol] + Tryptophanyl-Isoleucyl-Lysine [cytosol]
   Genes: SLC15A1 or SLC15A2 Closed in the default model.

3109. Transport of TrpIleTrp, Extracellular
   H+ [extracellular] + Tryptophanyl-Isoleucyl-Tryptophan [extracellular] → H+ [cytosol] + Tryptophanyl-Isoleucyl-Tryptophan [cytosol]
   Genes: SLC15A1 or SLC15A2 Closed in the default model.

3110. Transport of TrpLeuVal, Extracellular
   H+ [extracellular] + Tryptophanyl-Leucyl-Valine [extracellular] → H+ [cytosol] + Tryptophanyl-Leucyl-Valine [cytosol]
   Genes: SLC15A1 or SLC15A2 Closed in the default model.

3111. Transport of TrpLys, Extracellular
   H+ [extracellular] + Tryptophanyl-Lysine [extracellular] → H+ [cytosol] + Tryptophanyl-Lysine [cytosol]
   Genes: SLC15A1 or SLC15A2 Closed in the default model.

3112. Transport of TrpMetArg, Extracellular
   H+ [extracellular] + Tryptophanyl-Methionyl-Arginine [extracellular] → H+ [cytosol] + Tryptophanyl-Methionyl-Arginine [cytosol]
   Genes: SLC15A1 or SLC15A2 Closed in the default model.

3113. Transport of TrpMetVal, Extracellular
   H+ [extracellular] + Tryptophanyl-Methionyl-Valine [extracellular] → H+ [cytosol] + Tryptophanyl-Methionyl-Valine [cytosol]
   Genes: SLC15A1 or SLC15A2 Closed in the default model.

3114. Transport of TrpPhe, Extracellular
   H+ [extracellular] + Tryptophanyl-Phenylalanine [extracellular] → H+ [cytosol] + Tryptophanyl-Phenylalanine [cytosol]
   Genes: SLC15A1 or SLC15A2 Closed in the default model.

3115. Transport of TrpProGly, Extracellular
   H+ [extracellular] + Tryptophanyl-Prolyl-Glycine [extracellular] → H+ [cytosol] + Tryptophanyl-Prolyl-Glycine [cytosol]
   Genes: SLC15A1 or SLC15A2 Closed in the default model.

3116. Transport of TrpProLeu, Extracellular
   H+ [extracellular] + Tryptophanyl-Prolyl-Leucine [extracellular] → H+ [cytosol] + Tryptophanyl-Prolyl-Leucine [cytosol]
   Genes: SLC15A1 or SLC15A2 Closed in the default model.

3117. Transport of TrpProVal, Extracellular
   H+ [extracellular] + Tryptophanyl-Prolyl-Valine [extracellular] → H+ [cytosol] + Tryptophanyl-Prolyl-Valine [cytosol]
   Genes: SLC15A1 or SLC15A2 Closed in the default model.

3118. Transport of TrpSertyr, Extracellular
   H+ [extracellular] + Tryptophanyl-Seryl-Tyrosine [extracellular] → H+ [cytosol] + Tryptophanyl-Seryl-Tyrosine [cytosol]
   Genes: SLC15A1 or SLC15A2 Closed in the default model.

3119. Transport of TrpThrGlu, Extracellular
   H+ [extracellular] + Tryptophanyl-Threonyl-Glutamate [extracellular] → H+ [cytosol] + Tryptophanyl-Threonyl-Glutamate [cytosol]
   Genes: SLC15A1 or SLC15A2 Closed in the default model.

3120. Transport of TrpThrIle, Extracellular
   H+ [extracellular] + Tryptophanyl-Threonyl-Isoleucine [extracellular] → H+ [cytosol] + Tryptophanyl-Threonyl-Isoleucine [cytosol]
   Genes: SLC15A1 or SLC15A2 Closed in the default model.

3121. Transport of TrpThrtyr, Extracellular
   H+ [extracellular] + Tryptophanyl-Threonyl-Tyrosine [extracellular] → H+ [cytosol] + Tryptophanyl-Threonyl-Tyrosine [cytosol]
   Genes: SLC15A1 or SLC15A2 Closed in the default model.

3122. Transport of TrptyrGln, Extracellular
   H+ [extracellular] + Tryptophanyl-Tyrosyl-Glutamine [extracellular] → H+ [cytosol] + Tryptophanyl-Tyrosyl-Glutamine [cytosol]
   Genes: SLC15A1 or SLC15A2 Closed in the default model.

3123. Transport of Trptyrtyr, Extracellular
   H+ [extracellular] + Tryptophanyl-Tyrosyl-Tyrosine [extracellular] → H+ [cytosol] + Tryptophanyl-Tyrosyl-Tyrosine [cytosol]
   Genes: SLC15A1 or SLC15A2 Closed in the default model.

3124. Transport of TrpValAsp, Extracellular
   H+ [extracellular] + Tryptophanyl-Valyl-Aspartate [extracellular] → H+ [cytosol] + Tryptophanyl-Valyl-Aspartate [cytosol]
   Genes: SLC15A1 or SLC15A2 Closed in the default model.

3125. Transport of TyrAla, Extracellular
   H+ [extracellular] + Tyrosyl-Alanine [extracellular] → H+ [cytosol] + Tyrosyl-Alanine [cytosol]
   Genes: SLC15A1 or SLC15A2 Closed in the default model.

3126. Transport of TyrAlaPhe, Extracellular
   H+ [extracellular] + Tyrosyl-Alaninyl-Phenylalanine [extracellular] → H+ [cytosol] + Tyrosyl-Alaninyl-Phenylalanine [cytosol]
   Genes: SLC15A1 or SLC15A2 Closed in the default model.

3127. Transport of TyrArgGlu, Extracellular
   H+ [extracellular] + Tyrosyl-Arginyl-Glutamate [extracellular] → H+ [cytosol] + Tyrosyl-Arginyl-Glutamate [cytosol]
   Genes: SLC15A1 or SLC15A2 Closed in the default model.

3128. Transport of TyrArgSer, Extracellular
   H+ [extracellular] + Tyrosyl-Arginyl-Serine [extracellular] → H+ [cytosol] + Tyrosyl-Arginyl-Serine [cytosol]
   Genes: SLC15A1 or SLC15A2 Closed in the default model.

3129. Transport of TyrAspArg, Extracellular
   H+ [extracellular] + Tyrosyl-Aspartyl-Arginine [extracellular] → H+ [cytosol] + Tyrosyl-Aspartyl-Arginine [cytosol]
   Genes: SLC15A1 or SLC15A2 Closed in the default model.

3130. Transport of TyrCysGly, Extracellular
   H+ [extracellular] + Tyrosyl-Cysteinyl-Glycine [extracellular] → H+ [cytosol] + Tyrosyl-Cysteinyl-Glycine [cytosol]
   Genes: SLC15A1 or SLC15A2 Closed in the default model.

3131. Transport of TyrCysThr, Extracellular
   H+ [extracellular] + Tyrosyl-Cysteinyl-Threonine [extracellular] → H+ [cytosol] + Tyrosyl-Cysteinyl-Threonine [cytosol]
   Genes: SLC15A1 or SLC15A2 Closed in the default model.

3132. Transport of TyrGlu, Extracellular
   H+ [extracellular] + Tyrosyl-Glutamate [extracellular] → H+ [cytosol] + Tyrosyl-Glutamate [cytosol]
   Genes: SLC15A1 or SLC15A2 Closed in the default model.

3133. Transport of TyrLeuArg, Extracellular
   H+ [extracellular] + Tyrosyl-Leucyl-Arginine [extracellular] → H+ [cytosol] + Tyrosyl-Leucyl-Arginine [cytosol]
   Genes: SLC15A1 or SLC15A2 Closed in the default model.

3134. Transport of TyrPhetyr, Extracellular
   H+ [extracellular] + Tyrosyl-Phenylalanyl-Tyrosine [extracellular] → H+ [cytosol] + Tyrosyl-Phenylalanyl-Tyrosine [cytosol]
   Genes: SLC15A1 or SLC15A2 Closed in the default model.

3135. Transport of TyrThr, Extracellular
   H+ [extracellular] + Tyrosyl-Threonine [extracellular] → H+ [cytosol] + Tyrosyl-Threonine [cytosol]
   Genes: SLC15A1 or SLC15A2 Closed in the default model.

3136. Transport of TyrTrpPhe, Extracellular
   H+ [extracellular] + Tyrosyl-Tryptophanyl-Phenylalanine [extracellular] → H+ [cytosol] + Tyrosyl-Tryptophanyl-Phenylalanine [cytosol]
   Genes: SLC15A1 or SLC15A2 Closed in the default model.

3137. Transport of Tyrtyr, Extracellular
   H+ [extracellular] + Tyrosyl-Tyrosine [extracellular] → H+ [cytosol] + Tyrosyl-Tyrosine [cytosol]
   Genes: SLC15A1 or SLC15A2 Closed in the default model.

3138. Transport of TyrValMet, Extracellular
   H+ [extracellular] + Tyrosyl-Valyl-Methionine [extracellular] → H+ [cytosol] + Tyrosyl-Valyl-Methionine [cytosol]
   Genes: SLC15A1 or SLC15A2 Closed in the default model.

3139. Transport of ValArgGly, Extracellular
   H+ [extracellular] + Valyl-Arginyl-Glycine [extracellular] → H+ [cytosol] + Valyl-Arginyl-Glycine [cytosol]
   Genes: SLC15A1 or SLC15A2 Closed in the default model.

3140. Transport of ValHisAsn, Extracellular
   H+ [extracellular] + Valyl-Histidyl-Asparagine [extracellular] → H+ [cytosol] + Valyl-Histidyl-Asparagine [cytosol]
   Genes: SLC15A1 or SLC15A2 Closed in the default model.

3141. Transport of ValLeuPhe, Extracellular
   H+ [extracellular] + Valyl-Leucyl-Phenylalanine [extracellular] → H+ [cytosol] + Valyl-Leucyl-Phenylalanine [cytosol]
   Genes: SLC15A1 or SLC15A2 Closed in the default model.

3142. Transport of ValLystyr, Extracellular
   H+ [extracellular] + Valyl-Lysyl-Tyrosine [extracellular] → H+ [cytosol] + Valyl-Lysyl-Tyrosine [cytosol]
   Genes: SLC15A1 or SLC15A2 Closed in the default model.

3143. Transport of ValPheArg, Extracellular
   H+ [extracellular] + Valyl-Phenylalanyl-Arginine [extracellular] → H+ [cytosol] + Valyl-Phenylalanyl-Arginine [cytosol]
   Genes: SLC15A1 or SLC15A2 Closed in the default model.

3144. Transport of ValProTrp, Extracellular
   H+ [extracellular] + Valyl-Prolyl-Tryptophan [extracellular] → H+ [cytosol] + Valyl-Prolyl-Tryptophan [cytosol]
   Genes: SLC15A1 or SLC15A2 Closed in the default model.

3145. Transport of ValSerArg, Extracellular
   H+ [extracellular] + Valyl-Seryl-Arginine [extracellular] → H+ [cytosol] + Valyl-Seryl-Arginine [cytosol]
   Genes: SLC15A1 or SLC15A2 Closed in the default model.

3146. Transport of ValTrpPhe, Extracellular
   H+ [extracellular] + Valyl-Tryptophanyl-Phenylalanine [extracellular] → H+ [cytosol] + Valyl-Tryptophanyl-Phenylalanine [cytosol]
   Genes: SLC15A1 or SLC15A2 Closed in the default model.

3147. Transport of ValTrpVal, Extracellular
   H+ [extracellular] + Valyl-Tryptophanyl-Valine [extracellular] → H+ [cytosol] + Valyl-Tryptophanyl-Valine [cytosol]
   Genes: SLC15A1 or SLC15A2 Closed in the default model.

3148. Transport of ValVal, Extracellular
   H+ [extracellular] + Valyl-Valine [extracellular] → H+ [cytosol] + Valyl-Valine [cytosol]
   Genes: SLC15A1 or SLC15A2 Closed in the default model.

3149. Transport of TrpGlyAsp, Extracellular
   H+ [extracellular] + Tryptophanyl-Glycyl-Aspartate [extracellular] → H+ [cytosol] + Tryptophanyl-Glycyl-Aspartate [cytosol]
   Genes: SLC15A1 or SLC15A2 Closed in the default model.

3150. Transport of 1-Gamma-Linolenoyl-Cholesterol, Cholesterol-Ester (18:3, Delta 6, 9, 12)
   1-Gamma-Linolenoyl-Cholesterol, Cholesterol-Ester (18:3, Delta 6, 9, 12) [extracellular] → 1-Gamma-Linolenoyl-Cholesterol, Cholesterol-Ester (18:3, Delta 6, 9, 12) [cytosol] Closed in the default model.

3151. Intracellular Transport of 1-Gamma-Linolenoyl-Cholesterol, Cholesterol-Ester (18:3, Delta 6, 9, 12)
   1-Gamma-Linolenoyl-Cholesterol, Cholesterol-Ester (18:3, Delta 6, 9, 12) [cytosol] → 1-Gamma-Linolenoyl-Cholesterol, Cholesterol-Ester (18:3, Delta 6, 9, 12) [lysosome] Closed in the default model.

3152. Transport of 1-Gamma-Linolenoyl-Cholesterol, Cholesterol-Ester (18:2, Delta 9, 12)
   1-Linoleoyl-Cholesterol, Cholesterol-Ester (18:2, Delta 9, 12) [extracellular] → 1-Linoleoyl-Cholesterol, Cholesterol-Ester (18:2, Delta 9, 12) [cytosol] Closed in the default model.

3153. Intracellular Transport of 1-Linoleoyl-Cholesterol, Cholesterol-Ester (18:2, Delta 9, 12)
   1-Linoleoyl-Cholesterol, Cholesterol-Ester (18:2, Delta 9, 12) [cytosol] → 1-Linoleoyl-Cholesterol, Cholesterol-Ester (18:2, Delta 9, 12) [lysosome] Closed in the default model.

3154. Transport of 1-Vaccenoyl-Cholesterol, Cholesterol-Ester (18:1, Delta 11)
   1-Vaccenoyl-Cholesterol, Cholesterol-Ester (18:1, Delta 11) [extracellular] → 1-Vaccenoyl-Cholesterol, Cholesterol-Ester (18:1, Delta 11) [cytosol] Closed in the default model.

3155. Intracellular Transport of 1-Vaccenoyl-Cholesterol, Cholesterol-Ester (18:1, Delta 11)
   1-Vaccenoyl-Cholesterol, Cholesterol-Ester (18:1, Delta 11) [cytosol] → 1-Vaccenoyl-Cholesterol, Cholesterol-Ester (18:1, Delta 11) [lysosome] Closed in the default model.

3156. Transport of 1-Timnodnoyl-Cholesterol, Cholesterol-Ester (20:5, Delta 5, 8, 11, 14, 17)
   1-Timnodnoyl-Cholesterol, Cholesterol-Ester (20:5, Delta 5,8,11,14,17) [extracellular] → 1-Timnodnoyl-Cholesterol, Cholesterol-Ester (20:5, Delta 5,8,11,14,17) [cytosol] Closed in the default model.

3157. Intracellular Transport of 1-Timnodnoyl-Cholesterol, Cholesterol-Ester (20:5, Delta 5, 8, 11, 14, 17)
   1-Timnodnoyl-Cholesterol, Cholesterol-Ester (20:5, Delta 5,8,11,14,17) [cytosol] → 1-Timnodnoyl-Cholesterol, Cholesterol-Ester (20:5, Delta 5,8,11,14,17) [lysosome] Closed in the default model.

3158. Transport of Cholesteryl Arachidonate, Cholesterol-Ester (20:4, Delta 5, 8, 11, 14)
   Cholesteryl Arachidonate, Cholesterol-Ester (20:4, Delta 5,8,11,14) [extracellular] → Cholesteryl Arachidonate, Cholesterol-Ester (20:4, Delta 5,8,11,14) [cytosol] Closed in the default model.

3159. Intracellular Transport of Cholesteryl Arachidonate, Cholesterol-Ester (20:4, Delta 5, 8, 11, 14)
   Cholesteryl Arachidonate, Cholesterol-Ester (20:4, Delta 5,8,11,14) [cytosol] → Cholesteryl Arachidonate, Cholesterol-Ester (20:4, Delta 5,8,11,14) [lysosome] Closed in the default model.

3160. Transport of Cholesteryl Docosahexanoate, Cholesterol-Ester (22:6, Delta 4, 7, 10, 13, 16, 19)
   Cholesteryl Docosahexanoate, Cholesterol-Ester (22:6, Delta 4,7,10,13,16,19) [extracellular] → Cholesteryl Docosahexanoate, Cholesterol-Ester (22:6, Delta 4,7,10,13,16,19) [cytosol] Closed in the default model.

3161. Intracellular Transport of Cholesteryl Docosahexanoate, Cholesterol-Ester (22:6, Delta 4, 7, 10, 13, 16, 19)
   Cholesteryl Docosahexanoate, Cholesterol-Ester (22:6, Delta 4,7,10,13,16,19) [cytosol] → Cholesteryl Docosahexanoate, Cholesterol-Ester (22:6, Delta 4,7,10,13,16,19) [lysosome] Closed in the default model.

3162. Transport of 3-Hydroxy Butyryl Carnitine
   3-Hydroxy Butyryl Carnitine [extracellular] ⇌ 3-Hydroxy Butyryl Carnitine [cytosol]

3163. Transport of 3-Hydroxydodecanoylcarnitine
   3-Hydroxydodecanoylcarnitine [extracellular] ⇌ 3-Hydroxydodecanoylcarnitine [cytosol]

3164. Transport of 3-Hydroxydecanoylcarnitine
   3-Hydroxydecanoylcarnitine [extracellular] ⇌ 3-Hydroxydecanoylcarnitine [cytosol]

3165. Transport of 3-Hydroxyhexadecenoylcarnitine
   3-Hydroxyhexadecenoylcarnitine [extracellular] ⇌ 3-Hydroxyhexadecenoylcarnitine [cytosol]

3166. Transport of 3-Hydroxyhexadecanoylcarnitine
   3-Hydroxyhexadecanoylcarnitine [extracellular] ⇌ 3-Hydroxyhexadecanoylcarnitine [cytosol]

3167. Transport of 3-Hydroxy-Isovaleryl Carnitine
   3-Hydroxy-Isovaleryl Carnitine [extracellular] ⇌ 3-Hydroxy-Isovaleryl Carnitine [cytosol]

3168. Transport of 3-Hydroxyoctadecadienoylcarnitine
   3-Hydroxyoctadecadienoylcarnitine [extracellular] ⇌ 3-Hydroxyoctadecadienoylcarnitine [cytosol]

3169. Transport of 3-Hydroxyoctadecanoyl Carnitine
   3-Hydroxyoctadecanoyl Carnitine [extracellular] ⇌ 3-Hydroxyoctadecanoyl Carnitine [cytosol]

3170. Transport of 3-Hydroxy-Octadecenoyl Carnitine
   3-Hydroxy-Octadecenoyl Carnitine [extracellular] → 3-Hydroxy-Octadecenoyl Carnitine [cytosol] Closed in the default model.

3171. Transport of 3-Hydroxy-Tetradecanoyl Carnitine
   3-Hydroxy-Tetradecanoyl Carnitine [extracellular] ⇌ 3-Hydroxy-Tetradecanoyl Carnitine [cytosol]

3172. Transport of 3-Hydroxy Tetradecenoyl-7-Carnitine
   3-Hydroxy Tetradecenoyl-7-Carnitine [extracellular] ⇌ 3-Hydroxy Tetradecenoyl-7-Carnitine [cytosol]

3173. Transport of 3-Hydroxy Trans7, 10-Hexadecadienoyl Carnitine
   3-Hydroxy Trans7,10-Hexadecadienoyl Carnitine [extracellular] ⇌ 3-Hydroxy Trans7,10-Hexadecadienoyl Carnitine [cytosol]

3174. Transport of 3-Hydroxy Trans5, 8Tetradecadienoyl Carnitine
   3-Hydroxy Trans5,8Tetradecadienoyl Carnitine [extracellular] ⇌ 3-Hydroxy Trans5,8Tetradecadienoyl Carnitine [cytosol]

3175. Transport of Decenoyl Carnitine
   Decenoyl Carnitine [extracellular] → Decenoyl Carnitine [cytosol] Closed in the default model.

3176. Transport of Decanoyl Carnitine
   Decanoyl Carnitine [extracellular] ⇌ Decanoyl Carnitine [cytosol]

3177. Transport of Sebacoyl Carnitine
   Sebacoyl Carnitine [extracellular] ⇌ Sebacoyl Carnitine [cytosol]

3178. Transport of Dodecanedioyl Carnitine
   Dodecanedioyl Carnitine [extracellular] ⇌ Dodecanedioyl Carnitine [cytosol]

3179. Transport of Hexadecanedioic Acid Mono-L-Carnitine Ester
   Hexadecanedioic Acid Mono-L-Carnitine Ester [extracellular] ⇌ Hexadecanedioic Acid Mono-L-Carnitine Ester [cytosol]

3180. Transport of Malonyl Carnitine
   Malonyl Carnitine [extracellular] ⇌ Malonyl Carnitine [cytosol]

3181. Transport of Succinyl Carnitine
   Succinyl Carnitine [extracellular] → Succinyl Carnitine [cytosol] Closed in the default model.

Subsystem: Transport reactions